One subsystem of AGORA2 Mycobacterium abscessus 3A 0119 R, a genome-scale metabolic model of Mycobacterium abscessus 3A 0119 R, version 2.01: 11 reactions and 24 genes.
Reactions are grouped by the subsystem they have in other AGORA2 strains.

1. aldehyde dehydrogenase (aminoacetaldehyde, nad[c]), EC 1.2.1.3
   Aminoacetaldehyde + H2O + NAD+ <=> Glycine + 2 H+ + NADH  (cytoplasm)
   Genes: HJ97_RS11960 or HJ97_RS04495 or HJ97_RS02190 or HJ97_RS06480 or HJ97_RS02790 or HJ97_RS19770 or HJ97_RS20975 or HJ97_RS11400

2. 2-Oxogluterate synthase, EC 1.2.4.2, 1.8.1.4, 2.3.1.61
   CO2 + NADH + Succinyl-CoA => 2-Oxoglutarate + CoA + NAD+  (cytoplasm)
   Genes: HJ97_RS18920 or HJ97_RS18920

3. alcohol dehydrogenase (glycerol), EC 1.1.1.1
   D-Glyceraldehyde + H+ + NADH <=> Glycerol + NAD+  (cytoplasm)
   Genes: HJ97_RS15705 or HJ97_RS20935 or HJ97_RS15520 or HJ97_RS02405 or HJ97_RS03335 or HJ97_RS08690 or HJ97_RS03250

4. Dihydroxyacetone phosphotransferase, EC 2.7.1.121
   glycerone + Phosphoenolpyruvate => Dihydroxyacetone phosphate + Pyruvate  (cytoplasm)
   Genes: HJ97_RS24925

5. pyruvate oxidase, EC 1.2.2.2
   H2O + Pyruvate + Ubiquinone-8 => Acetate + CO2 + Ubiquinol-8  (cytoplasm)
   Genes: HJ97_RS25225

6. acetate kinase, EC 2.7.2.1
   Acetate + ATP <=> Acetyl phosphate + ADP  (cytoplasm)
   Genes: HJ97_RS04050

7. acylphosphatase (2), EC 3.6.1.7
   Acetyl phosphate + H2O => Acetate + H+ + phosphate  (cytoplasm)
   Genes: HJ97_RS27010

8. phosphotransacetylase, EC 2.3.1.8
   Acetyl-CoA + phosphate <=> Acetyl phosphate + CoA  (cytoplasm)
   Genes: HJ97_RS04045

9. Lactaldehyde Dehydrogenase, EC 1.2.1.22
   H2O + (S)-lactaldehyde + NAD+ => 2 H+ + L-lactate + NADH  (cytoplasm)
   Genes: HJ97_RS07455

10. Hydroxyacylglutathione Hydrolase, EC 3.1.2.6
   H2O + (R)-S-lactoylglutathionate(1-) => Reduced glutathione + H+ + D-lactate  (cytoplasm)
   Genes: HJ97_RS11555

11. Lactoylglutathione Lyase, EC 4.4.1.5
   Reduced glutathione + methylglyoxal => (R)-S-lactoylglutathionate(1-)  (cytoplasm)
   Genes: HJ97_RS13225

Genes: HJ97_RS11960, HJ97_RS04495, HJ97_RS02190, HJ97_RS06480, HJ97_RS02790, HJ97_RS19770, HJ97_RS20975, HJ97_RS11400, HJ97_RS04050, HJ97_RS27010, HJ97_RS18920, HJ97_RS15705, HJ97_RS20935, HJ97_RS15520, HJ97_RS02405, HJ97_RS03335, HJ97_RS08690, HJ97_RS03250, HJ97_RS24925, HJ97_RS11555, HJ97_RS07455, HJ97_RS13225, HJ97_RS25225, HJ97_RS04045

Subsystem: Pyruvate metabolism